One subsystem of 16bestgem Phytophthora infestans, a genome-scale metabolic model of Phytophthora infestans: 3 reactions and 6 genes.

1. phosphoethanolamine N-methyltransferase
   S-adenosyl-L-methionine + O-phosphoethanolamine => H+ + S-adenosyl-L-homocysteine + N-methylethanolamine phosphate  (cytosol)
   Genes: (PITG_02017T0) or (PITG_15904T0 and PITG_15903T0) or (PITG_20117T0 and PITG_02483T0) or (PITG_02585T0) or (PITG_20117T0 and PITG_02483T0 and PITG_02585T0)

2. phosphatidyl-N-methylethanolamine N-methyltransferase
   S-adenosyl-L-methionine + a phosphatidyl-N-methylethanolamine => a phosphatidyl-N-dimethylethanolamine + H+ + S-adenosyl-L-homocysteine  (cytosol)
   Genes: PITG_15904T0 and PITG_15903T0

3. phosphatidyl-N-methylethanolamine N-methyltransferase
   S-adenosyl-L-methionine + a phosphatidyl-N-dimethylethanolamine => a phosphatidylcholine + S-adenosyl-L-homocysteine + H+  (cytosol)
   Genes: PITG_15904T0 and PITG_15903T0

Genes: PITG_02017T0, PITG_15904T0, PITG_15903T0, PITG_20117T0, PITG_02483T0, PITG_02585T0

Subsystem: phosphatidylcholine biosynthesis III